Model Exported from COBRA Toolbox (sybirg/S12_gem): preQ0 biosynthesis
Organism: an organism or community that the file does not name
3 reactions and 4 genes.

1. GTP cyclohydrolase;GTP cyclohydrolase I (GTP-CYCLOHYDRO-I-RXN)
   GTP + H2O -> 7,8-dihydroneopterin 3'-triphosphate + formate + H+  (unknownCompartment1)
   Genes: RPPX_RS16580 or RPPX_RS19800

2. 6-carboxy-5,6,7,8-tetrahydropterin synthase (RXN0-5507)
   7,8-dihydroneopterin 3'-triphosphate + H2O -> acetaldehyde + 6-carboxy-5,6,7,8-tetrahydropterin + triphosphate + 2 H+  (unknownCompartment1)
   Genes: RPPX_RS18920

3. 7-cyano-7-deazaguanine synthase (RXN-12093)
   ammonium + ATP + 7-carboxy-7-deazaguanine -> preQ0 + ADP + H+ + phosphate + H2O  (unknownCompartment1)
   Genes: RPPX_RS03055

Genes: RPPX_RS16580, RPPX_RS19800, RPPX_RS18920, RPPX_RS03055